One subsystem of Path2Models BMID000000142010, a genome-scale metabolic model of Rhizobium etli (strain CIAT 652): 4 reactions and 19 genes.
The model assigns no subsystems; reactions are grouped by the KEGG pathway of their KEGG reaction, so a group may be only a fragment of its pathway. Arrows are two-way because the pipeline did not curate directions.

- H(+) + dTDP-4-dehydro-6-deoxy-L-mannose(2-) + NADPH <-> NADP(+) + dTDP-6-deoxy-beta-L-mannose in the intracellular. dTDP-6-deoxy-L-talose:NADP+ 4-oxidoreductase (EC 1.1.1.133, 1.1.1.134), encoded by RHECIAT_CH0001583 or MetaCyc_GH4T_1582_MONOMER.
- dTDP-4-dehydro-6-deoxy-L-mannose(2-) <-> dTDP-4-dehydro-6-deoxy-alpha-D-glucose in the intracellular. dTDP-4-dehydro-6-deoxy-D-glucose 3,5-epimerase (EC 5.1.3.13), encoded by RHECIAT_CH0001585 or MetaCyc_GH4T_1584_MONOMER.
- H2O + dTDP-4-dehydro-6-deoxy-alpha-D-glucose <-> dTDP-alpha-D-glucose in the intracellular. dTDPglucose 4,6-hydro-lyase (EC 4.2.1.46), encoded by RHECIAT_CH0000072 or RHECIAT_CH0000848 or RHECIAT_CH0001584 or RHECIAT_PC0000270 or RHECIAT_PC0000290 or MetaCyc_GH4T_4767_MONOMER or MetaCyc_GH4T_4688_MONOMER or MetaCyc_GH4T_4708_MONOMER or MetaCyc_GH4T_72_MONOMER or MetaCyc_GH4T_847_MONOMER or MetaCyc_GH4T_1583_MONOMER.
- H(+) + diphosphate(3-) + dTDP-alpha-D-glucose <-> H(+) + dTTP(3-) + alpha-D-glucose 1-phosphate(2-) in the intracellular. dTTP:alpha-D-glucose-1-phosphate thymidylyltransferase (EC 2.7.7.24, 2.7.7.33), encoded by RHECIAT_CH0000828 or RHECIAT_CH0001582 or MetaCyc_GH4T_827_MONOMER or MetaCyc_GH4T_1581_MONOMER.

Genes: RHECIAT_CH0001583, MetaCyc_GH4T_1582_MONOMER, RHECIAT_CH0001585, MetaCyc_GH4T_1584_MONOMER, RHECIAT_CH0000072, RHECIAT_CH0000848, RHECIAT_CH0001584, RHECIAT_PC0000270, RHECIAT_PC0000290, MetaCyc_GH4T_4767_MONOMER, MetaCyc_GH4T_4688_MONOMER, MetaCyc_GH4T_4708_MONOMER, MetaCyc_GH4T_72_MONOMER, MetaCyc_GH4T_847_MONOMER, MetaCyc_GH4T_1583_MONOMER, RHECIAT_CH0000828, RHECIAT_CH0001582, MetaCyc_GH4T_827_MONOMER, MetaCyc_GH4T_1581_MONOMER

Subsystem: Polyketide sugar unit biosynthesis